One subsystem of Saccharomyces_cerevisiae_(baker's_yeast)_SEED_model (yw595/SEED), a genome-scale metabolic model of Saccharomyces cerevisiae: 14 reactions and 6 genes.
The model file names no subsystems; reactions are grouped by the subsystem or pathway that their identifiers have in BiGG, VMH, KEGG or MetaCyc, so a group may be only a fragment of its pathway.

reaction | equation | compartment | EC | gene rule | PMID
5-methyltetrahydrofolate:NADP+ oxidoreductase | NADP + 5-Methyltetrahydrofolate <=> NADPH + H+ + 5-10-Methylenetetrahydrofolate | cytosol | 1.5.1.20 | YPL023CorYGL125W | -
5,10-methylenetetrahydrofolate:NADP+ oxidoreductase | NADP + 5-10-Methylenetetrahydrofolate <=> NADPH + 5-10-Methenyltetrahydrofolate | cytosol | 1.5.1.5 | MIS1 [YBR084W] | -
S-Aminomethyldihydrolipoylprotein:(6S)-tetrahydrofolate | H2O + 5-10-Methenyltetrahydrofolate <=> H+ + 5-Formyltetrahydrofolate | cytosol | 2.1.2.10 | YDR019CandYMR189WandYAL044CandYBR221CandYER178W | -
5-Formyltetrahydrofolate cyclo-ligase (ADP-forming) | ATP + 5-Formyltetrahydrofolate => ADP + Phosphate + 5-10-Methenyltetrahydrofolate | cytosol | 6.3.3.2 | unknown gene | -
5,10-methylenetetrahydrofolate:NAD+ oxidoreductase | NAD + 5-10-Methylenetetrahydrofolate <=> NADH + 5-10-Methenyltetrahydrofolate | cytosol | 1.5.1.15 | MTD1 [YKR080W] | -
5,10-methylenetetrahydrofolate:NADP+ oxidoreductase | NADP + 5-10-Methylenetetrahydrofolate <=> NADPH + 5-10-Methenyltetrahydrofolate | cytosol | 1.5.1.5 | MIS1 [YBR084W] | -
5,10-Methenyltetrahydrofolate 5-hydrolase(decyclizing) | H2O + 5-10-Methenyltetrahydrofolate <=> H+ + 10-Formyltetrahydrofolate | cytosol | 6.3.4.3 | MIS1 [YBR084W] | -
5,10-Methenyltetrahydrofolate 5-hydrolase(decyclizing) | H2O + 5-10-Methenyltetrahydrofolate <=> H+ + 10-Formyltetrahydrofolate | cytosol | 6.3.4.3 | MIS1 [YBR084W] | -
Formate:tetrahydrofolate ligase (ADP-forming) | ATP + Formate + Tetrahydrofolate <=> ADP + Phosphate + 10-Formyltetrahydrofolate | cytosol | 3.5.4.9 | MIS1 [YBR084W] | -
Formate:tetrahydrofolate ligase (ADP-forming) | ATP + Formate + Tetrahydrofolate <=> ADP + Phosphate + 10-Formyltetrahydrofolate | cytosol | 3.5.4.9 | MIS1 [YBR084W] | -
10-Formyltetrahydrofolate:L-methionyl-tRNA N-formyltransferase | 10-Formyltetrahydrofolate + L-Methionyl-tRNA <=> H+ + Tetrahydrofolate + N-Formylmethionyl-tRNA | cytosol | 2.1.2.9 | FMT1 [YBL013W] | -
5,6,7,8-Tetrahydrofolate:NADP+ oxidoreductase | NADP + Tetrahydrofolate <=> NADPH + H+ + Dihydrofolate | cytosol | 1.5.1.3 | DFR1 [YOR236W] | -
5,6,7,8-Tetrahydrofolate:NADP+ oxidoreductase | NADP + Tetrahydrofolate <=> NADPH + H+ + Dihydrofolate | cytosol | 1.5.1.3 | DFR1 [YOR236W] | -
5-Formyltetrahydrofolate cyclo-ligase (ADP-forming) | ATP + 5-Formyltetrahydrofolate => ADP + Phosphate + 5-10-Methenyltetrahydrofolate | cytosol | 6.3.3.2 | unknown gene | -

Genes: YDR019CandYMR189WandYAL044CandYBR221CandYER178W, YPL023CorYGL125W, MIS1, MTD1, FMT1, DFR1

Subsystem: One carbon pool by folate